One subsystem of 1732.0 (lanl/friendlyNets), a genome-scale metabolic model of Eubacterium oxidoreducens: 3 reactions and 3 genes.
The model file names no subsystems; reactions are grouped by the subsystem or pathway that their identifiers have in BiGG, VMH, KEGG or MetaCyc, so a group may be only a fragment of its pathway.

reaction | equation | compartment | EC | gene rule | PMID
ATP:thiamine diphosphotransferase | Thiamin + ATP → TPP + AMP + H+ | cytosol | 2.7.6.2 | SDB16153.1 | -
1-Deoxy-D-xylulose-5-phosphate pyruvate-lyase (carboxylating) | Pyruvate + H+ + Glyceraldehyde3-phosphate → CO2 + 1-deoxy-D-xylulose5-phosphate | cytosol | 2.2.1.7 | SDB08675.1 | -
ATP:thiamin-phosphate phosphotransferase | Thiamine phosphate + ATP + H+ → ADP + TPP | cytosol | 2.7.4.16 | SDB31097.1 | -

Genes: SDB16153.1, SDB08675.1, SDB31097.1

Subsystem: Thiamine metabolism